filtered-Reactions.tbl (DriesClose/Validation-PaRMMoSaHN): pyruvate fermentation to ethanol I
Organism: an organism or community that the file does not name
19 reactions and 6 genes.

reaction | equation | compartment | EC | gene rule | PMID
Acetyl-CoA:formate C-acetyltransferase | Pyruvate + CoA → Acetyl-CoA + Formate | cytosol | 2.3.1.54 | KDHFCO_03345 | -
Ethanol:NAD+ oxidoreductase | NAD + Ethanol ⇌ H+ + NADH + Acetaldehyde | cytosol | 1.1.1.1 | KDHFCO_12640 | -
Glycerol:NAD+ oxidoreductase | NAD + Glycerol ⇌ H+ + NADH + D-Glyceraldehyde | cytosol | 1.1.1.1 | KDHFCO_01455 or KDHFCO_01865 or KDHFCO_06540 or KDHFCO_10675 or KDHFCO_12640 | -
Retinol:NAD+ oxidoreductase | NAD + Retinol ⇌ H+ + NADH + Retinal | cytosol | 1.1.1.1 | KDHFCO_12640 | -
Propane-1,3-diol:NAD+ 1-oxidoreductase | H+ + NADH + Propanal ⇌ NAD + Optal | cytosol | 1.1.1.1 | KDHFCO_12640 | -
Phenylethylalcohol:NAD+ oxidoreductase | NAD + 2-phenylethanol ⇌ H+ + NADH + alpha-Tolualdehyde | cytosol | 1.1.1.1 | KDHFCO_12640 | -
4-Hydroxyphenylethanol:NAD+ oxidoreductase | NAD + Tyrosol ⇌ H+ + NADH + 4-Hydroxyphenylacetaldehyde | cytosol | 1.1.1.1 | KDHFCO_12640 | -
rxn03282 | NAD + 5beta-Cholestane-3alpha,7alpha,26-triol ⇌ H+ + NADH + 3alpha,7alpha-Dihydroxy-5beta-cholestan-26-al | cytosol | 1.1.1.1 | KDHFCO_12640 | -
3,4-Dihydroxyphenylethyleneglycol:NAD+ oxidoreductase | NAD + 3,4-Dihydroxyphenylethyleneglycol ⇌ H+ + NADH + 3,4-Dihydroxymandelaldehyde | cytosol | 1.1.1.1 | KDHFCO_12640 | -
3-Methylbutanol:NAD(P) oxidoreductase | NAD + Isoamyl alcohol ⇌ H+ + NADH + 3-Methylbutanal | cytosol | 1.1.1.1 | KDHFCO_12640 | -
1-hydroxymethylnaphthalene:NAD+ oxidoreductase | NAD + 1-Naphthalenemethanol ⇌ H+ + NADH + 1-Naphthaldehyde | cytosol | 1.1.1.1 | KDHFCO_12640 | -
(2-naphthyl)methanol:NAD+ oxidoreductase | NAD + (2-Naphthyl)methanol ⇌ H+ + NADH + 2-Naphthaldehyde | cytosol | 1.1.1.1 | KDHFCO_12640 | -
propanoyl-CoA:formate C-propanoyltransferase | CoA + 2-Oxobutyrate → Formate + Propionyl-CoA | cytosol | 2.3.1.54 | KDHFCO_03345 | -
Trichloroethanol:NAD+ oxidoreductase | H+ + NADH + Chloral hydrate → H2O + NAD + Trichloroethanol | cytosol | 1.1.1.1 | KDHFCO_12640 | -
alcophosphamide:NAD+ oxidoreductase | H+ + NADH + Aldophosphamide ⇌ NAD + Alcophosphamide | cytosol | 1.1.1.1 | KDHFCO_12640 | -
2-phenyl-1,3-propanediol monocarbamate:NAD+ oxidoreductase | NAD + 2-Phenyl-1,3-propanediol monocarbamate ⇌ H+ + NADH + 3-Carbamoyl-2-phenylpropionaldehyde | cytosol | 1.1.1.1 | KDHFCO_12640 | -
4-hydroxy-5-phenyltetrahydro-1,3-oxazin-2-one:NAD+ oxidoreductase | NAD + 4-Hydroxy-5-phenyltetrahydro-1,3-oxazin-2-one ⇌ H+ + NADH + 5-Phenyl-1,3-oxazinane-2,4-dione | cytosol | 1.1.1.1 | KDHFCO_12640 | -
trans-3-Chloro-2-propene-1-ol:NAD+ oxidoreductase | NAD + trans-3-Chloro-2-propene-1-ol ⇌ H+ + NADH + 3-Chloroallyl aldehyde | cytosol | 1.1.1.1 | KDHFCO_12640 | -
cis-3-Chloro-2-propene-1-ol:NAD+ oxidoreductase | NAD + cis-3-Chloro-2-propene-1-ol ⇌ H+ + NADH + cis-3-Chloroallyl aldehyde | cytosol | 1.1.1.1 | KDHFCO_12640 | -

Genes: KDHFCO_03345, KDHFCO_12640, KDHFCO_01455, KDHFCO_01865, KDHFCO_06540, KDHFCO_10675